# Biosynthesis of secondary metabolites - Corynebacterium sp. sy039 (part 2 of 2)
KEGG pathway cory01110
Organism: Corynebacterium sp. sy039 (Prokaryotes > Bacteria > Actinomycetota > Corynebacterium)
Projected from a reference pathway through KEGG orthologs, so not all of it need apply to this organism.

[Further reactions]
  Pyruvate <=> Phosphoenolpyruvate. ATP + Pyruvate <=> ADP + Phosphoenolpyruvate (R00200, EC 2.7.1.40). Catalysed by pyruvate kinase: pyk (FQV43_06660).
  Pyruvate <=> Acetyl-CoA. Pyruvate + CoA + NAD+ <=> Acetyl-CoA + CO2 + NADH + H+ (R00209, EC 1.2.1.104). Catalysed by pyruvate dehydrogenase E1 component: aceE (FQV43_07320); dihydrolipoyl dehydrogenase: lpdA; pyruvate dehydrogenase E2 component (dihydrolipoyllysine-residue acetyltransferase): sucB (FQV43_07110).
  Oxaloacetate <=> Phosphoenolpyruvate. GTP + Oxaloacetate <=> GDP + Phosphoenolpyruvate + CO2 (R00431, EC 4.1.1.32). Catalysed by phosphoenolpyruvate carboxykinase (GTP): FQV43_01290.
  Oxaloacetate <=> Phosphoenolpyruvate. ITP + Oxaloacetate <=> IDP + Phosphoenolpyruvate + CO2 (R00726, EC 4.1.1.32). Catalysed by phosphoenolpyruvate carboxykinase (GTP): FQV43_01290.
  L-Tyrosine <=> 3-(4-Hydroxyphenyl)pyruvate. L-Tyrosine + 2-Oxoglutarate <=> 3-(4-Hydroxyphenyl)pyruvate + L-Glutamate (R00734, EC 2.6.1.9). Catalysed by histidinol-phosphate aminotransferase: hisC, FQV43_06720, FQV43_07285.
  Isopentenyl diphosphate + Geranyl diphosphate <=> 2-cis,6-trans-Farnesyl diphosphate. Geranyl diphosphate + Isopentenyl diphosphate <=> 2-cis,6-trans-Farnesyl diphosphate + Diphosphate (R08528, EC 2.5.1.68). Catalysed by short-chain Z-isoprenyl diphosphate synthase: FQV43_03245.
  Dimethylallyl diphosphate <=> 1-Hydroxy-2-methyl-2-butenyl 4-diphosphate. Dimethylallyl diphosphate + 2 Oxidized ferredoxin + H2O <=> 1-Hydroxy-2-methyl-2-butenyl 4-diphosphate + 2 Reduced ferredoxin + 2 H+ (R08210, EC 1.17.7.4). Catalysed by 4-hydroxy-3-methylbut-2-en-1-yl diphosphate reductase: FQV43_03335.
  2,3-Dihydroxybenzoate <=> Enterochelin. 6 ATP + 3 2,3-Dihydroxybenzoate + 3 L-Serine <=> Enterochelin + 6 AMP + 6 Diphosphate (R07644, EC 6.3.2.14). Catalysed by enterobactin synthetase component D / holo-[acyl-carrier protein] synthase: FQV43_06205.
  L-Valine <=> 3-Methyl-2-oxobutanoic acid. L-Valine + Pyruvate <=> 3-Methyl-2-oxobutanoic acid + L-Alanine (R01215, EC 2.6.1.66). Catalysed by alanine-synthesizing transaminase: FQV43_00685.
  2-Oxoglutarate <=> Succinyl-CoA. 2-Oxoglutarate + CoA + NAD+ <=> Succinyl-CoA + CO2 + NADH + H+ (R08549, EC 1.2.1.105). Catalysed by dihydrolipoyl dehydrogenase: lpdA; multifunctional 2-oxoglutarate metabolism enzyme: FQV43_03580.
  L-Glutamate <=> 2-Oxoglutarate. 2 L-Glutamate + NADP+ <=> L-Glutamine + 2-Oxoglutarate + NADPH + H+ (R00114, EC 1.4.1.13). Catalysed by glutamate synthase (NADPH) large chain: gltB (FQV43_07195); glutamate synthase (NADPH) small chain: FQV43_07200.
  L-Glutamate <=> L-Glutamyl 5-phosphate. ATP + L-Glutamate <=> ADP + L-Glutamyl 5-phosphate (R00239, EC 2.7.2.11). Catalysed by glutamate 5-kinase: FQV43_07750.
  L-Glutamate <=> N-Acetyl-L-glutamate. Acetyl-CoA + L-Glutamate <=> CoA + N-Acetyl-L-glutamate (R00259, EC 2.3.1.1). Catalysed by glutamate N-acetyltransferase / amino-acid N-acetyltransferase: argJ (FQV43_04685); N-acetylglutamate synthase: FQV43_00895.
  N-Acetyl-L-glutamate <=> N-Acetyl-L-glutamate 5-phosphate. ATP + N-Acetyl-L-glutamate <=> ADP + N-Acetyl-L-glutamate 5-phosphate (R02649, EC 2.7.2.8). Catalysed by acetylglutamate kinase: argB (FQV43_04690).
  Uroporphyrinogen I <=> Coproporphyrinogen I. Uroporphyrinogen I <=> Coproporphyrinogen I + 4 CO2 (R04972, EC 4.1.1.37). Catalysed by uroporphyrinogen decarboxylase: hemE.
  Coproporphyrinogen III <=> Coproporphyrin III. Coproporphyrinogen III + 3 Oxygen <=> Coproporphyrin III + 3 Hydrogen peroxide (R04178, EC 1.3.3.15). Catalysed by protoporphyrinogen/coproporphyrinogen III oxidase: FQV43_08890.
  Protoporphyrin <=> Magnesium protoporphyrin. ATP + Protoporphyrin + Magnesium cation + H2O <=> ADP + Orthophosphate + Magnesium protoporphyrin + 2 H+ (R03877, EC 6.6.1.1). Catalysed by magnesium chelatase subunit I: FQV43_06295.
  Heme <=> Heme O. Heme + H2O + trans,trans-Farnesyl diphosphate <=> Heme O + Diphosphate (R07411, EC 2.5.1.141). Catalysed by heme o synthase: FQV43_05340.
  3-Phospho-D-glycerate <=> 3-Phosphonooxypyruvate. 3-Phospho-D-glycerate + NAD+ <=> 3-Phosphonooxypyruvate + NADH + H+ (R01513, EC 1.1.1.95). Catalysed by D-3-phosphoglycerate dehydrogenase / 2-oxoglutarate reductase: FQV43_04050.
  L-Serine <=> Pyruvate. L-Serine <=> Pyruvate + Ammonia (R00220, EC 4.3.1.19). Catalysed by threonine dehydratase: ilvA (FQV43_06780).
  L-Serine <=> O-Phospho-L-serine. O-Phospho-L-serine + H2O <=> L-Serine + Orthophosphate (R00582, EC 3.1.3.3). Catalysed by phosphoserine phosphatase: serB (FQV43_08070).
  O-Phospho-L-serine <=> 3-Phosphonooxypyruvate. O-Phospho-L-serine + 2-Oxoglutarate <=> 3-Phosphonooxypyruvate + L-Glutamate (R04173, EC 2.6.1.52). Catalysed by phosphoserine aminotransferase: serC (FQV43_02665).
  L-Cystathionine <=> L-Homocysteine. L-Cystathionine + H2O <=> L-Homocysteine + Ammonia + Pyruvate (R01286, EC 4.4.1.13). Catalysed by cysteine-S-conjugate beta-lyase: FQV43_07550.
  L-Homocysteine <=> L-Methionine. 5-Methyltetrahydrofolate + L-Homocysteine <=> Tetrahydrofolate + L-Methionine (R00946, EC 2.1.1.13). Catalysed by 5-methyltetrahydrofolate--homocysteine methyltransferase: metH (FQV43_05150).
  2-(2'-Methylthio)ethylmalic acid <=> 3-(2'-Methylthio)ethylmalic acid (R08620, EC 4.2.1.170). Catalysed by 3-isopropylmalate/(R)-2-methylmalate dehydratase large subunit: leuC.
  2-Oxo-5-methylthiopentanoic acid <=> Homomethionine. 2-Oxo-5-methylthiopentanoic acid + L-Amino acid <=> Homomethionine + 2-Oxo acid (R08622, EC 2.6.1.-). Catalysed by branched-chain amino acid aminotransferase: FQV43_07095.
  D-Glycerate <=> 2-Phospho-D-glycerate. D-Glycerate + ATP <=> 2-Phospho-D-glycerate + ADP (R08572, EC 2.7.1.165). Catalysed by glycerate 2-kinase: FQV43_06535.
  2-Phospho-D-glycerate <=> Phosphoenolpyruvate. 2-Phospho-D-glycerate <=> Phosphoenolpyruvate + H2O (R00658, EC 4.2.1.11). Catalysed by enolase 1/2/3: FQV43_03180.
  2-Phospho-D-glycerate <=> 3-Phospho-D-glycerate (R01518, EC 5.4.2.11). Catalysed by 2,3-bisphosphoglycerate-dependent phosphoglycerate mutase: FQV43_08990.
  Ammonia <=> L-Glutamine. L-Glutamine + H2O <=> L-Glutamate + Ammonia (R00256, EC 3.5.1.2, 6.3.5.5). Catalysed by carbamoyl-phosphate synthase large subunit: carB; carbamoyl-phosphate synthase small subunit: carA; phosphoribosylformylglycinamidine synthase subunit PurQ / glutaminase: purQ (FQV43_01665).
  L-Proline <=> (S)-1-Pyrroline-5-carboxylate. L-Proline + NAD+ <=> (S)-1-Pyrroline-5-carboxylate + NADH + H+ (R01248, EC 1.5.1.2). Catalysed by pyrroline-5-carboxylate reductase: proC (FQV43_08955).
  L-Proline <=> (S)-1-Pyrroline-5-carboxylate. L-Proline + NADP+ <=> (S)-1-Pyrroline-5-carboxylate + NADPH + H+ (R01251, EC 1.5.1.2). Catalysed by pyrroline-5-carboxylate reductase: proC.
  L-Proline <=> (S)-1-Pyrroline-5-carboxylate. L-Proline + Quinone <=> (S)-1-Pyrroline-5-carboxylate + Hydroquinone (R01253, EC 1.5.5.2). Catalysed by RHH-type transcriptional regulator, proline utilization regulon repressor / proline dehydrogenase / delta 1-pyrroline-5-carboxylate dehydrogenase: FQV43_09475.
  ATP + Glycerol <=> ADP + sn-Glycerol 3-phosphate (R00847, EC 2.7.1.30). Catalysed by glycerol kinase: glpK (FQV43_09555).
  Phosphatidate <=> CDP-diacylglycerol. CTP + Phosphatidate <=> Diphosphate + CDP-diacylglycerol (R01799, EC 2.7.7.41). Catalysed by phosphatidate cytidylyltransferase: FQV43_06365.
  Phosphatidate <=> 1-Acyl-sn-glycerol 3-phosphate. Phosphatidate + CoA <=> 1-Acyl-sn-glycerol 3-phosphate + Acyl-CoA (R02241, EC 2.3.1.51). Catalysed by 1-acyl-sn-glycerol-3-phosphate acyltransferase: FQV43_07005.
  ADP <=> ATP. ATP + NDP <=> ADP + Nucleoside triphosphate (R00331, EC 2.7.4.6). Catalysed by nucleoside-diphosphate kinase: FQV43_07775.
  L-Glutamate 5-semialdehyde <=> L-Glutamyl 5-phosphate. L-Glutamate 5-semialdehyde + Orthophosphate + NADP+ <=> L-Glutamyl 5-phosphate + NADPH + H+ (R03313, EC 1.2.1.41). Catalysed by glutamate-5-semialdehyde dehydrogenase: FQV43_07745.
  N-Acetyl-L-glutamate 5-semialdehyde <=> N-Acetyl-L-glutamate 5-phosphate. N-Acetyl-L-glutamate 5-semialdehyde + Orthophosphate + NADP+ <=> N-Acetyl-L-glutamate 5-phosphate + NADPH + H+ (R03443, EC 1.2.1.38). Catalysed by N-acetyl-gamma-glutamyl-phosphate reductase: FQV43_04680.
  L-Ornithine <=> L-Proline. L-Ornithine <=> L-Proline + Ammonia (R00671, EC 4.3.1.12). Catalysed by ornithine cyclodeaminase: FQV43_03385, FQV43_03395.
  sn-Glycerol 3-phosphate <=> Glycerone phosphate. sn-Glycerol 3-phosphate + NAD+ <=> Glycerone phosphate + NADH + H+ (R00842, EC 1.1.1.94). Catalysed by glycerol-3-phosphate dehydrogenase (NAD(P)+): FQV43_04530.
  sn-Glycerol 3-phosphate <=> Glycerone phosphate. sn-Glycerol 3-phosphate + NADP+ <=> Glycerone phosphate + NADPH + H+ (R00844, EC 1.1.1.94). Catalysed by glycerol-3-phosphate dehydrogenase (NAD(P)+): FQV43_04530.
  sn-Glycerol 3-phosphate <=> Glycerone phosphate. sn-Glycerol 3-phosphate + FAD <=> Glycerone phosphate + FADH2 (R00848, EC 1.1.5.3). Catalysed by glycerol-3-phosphate dehydrogenase: FQV43_09565.
  D-Ribulose 5-phosphate <=> D-Xylulose 5-phosphate (R01529, EC 5.1.3.1). Catalysed by ribulose-phosphate 3-epimerase: rpe (FQV43_05435).
  2-Polyprenyl-6-methoxy-1,4-benzoquinone <=> 2-Polyprenyl-3-methyl-6-methoxy-1,4-benzoquinone. 2-Polyprenyl-6-methoxy-1,4-benzoquinone + S-Adenosyl-L-methionine <=> 2-Polyprenyl-3-methyl-6-methoxy-1,4-benzoquinone + S-Adenosyl-L-homocysteine (R08774). Catalysed by demethylmenaquinone methyltransferase / 2-methoxy-6-polyprenyl-1,4-benzoquinol methylase: FQV43_08760.
  D-Fructose 6-phosphate <=> D-Fructose 1,6-bisphosphate. ATP + D-Fructose 6-phosphate <=> ADP + D-Fructose 1,6-bisphosphate (R00756, EC 2.7.1.11). Catalysed by ATP-dependent phosphofructokinase / diphosphate-dependent phosphofructokinase: FQV43_03950.
  D-Fructose 1,6-bisphosphate <=> Glycerone phosphate + D-Glyceraldehyde 3-phosphate (R01068, EC 4.1.2.13). Catalysed by fructose-bisphosphate aldolase, class II: fbaA (FQV43_00805).
  D-Glyceraldehyde 3-phosphate <=> Glycerone phosphate (R01015, EC 5.3.1.1). Catalysed by triosephosphate isomerase (TIM): FQV43_05375.
  D-Glyceraldehyde 3-phosphate <=> 3-Phospho-D-glyceroyl phosphate. D-Glyceraldehyde 3-phosphate + Orthophosphate + NAD+ <=> 3-Phospho-D-glyceroyl phosphate + NADH + H+ (R01061, EC 1.2.1.12). Catalysed by glyceraldehyde 3-phosphate dehydrogenase (phosphorylating): FQV43_03085, gap (FQV43_05385).
  D-Glyceraldehyde 3-phosphate + D-Fructose 6-phosphate <=> D-Erythrose 4-phosphate + D-Xylulose 5-phosphate. D-Fructose 6-phosphate + D-Glyceraldehyde 3-phosphate <=> D-Erythrose 4-phosphate + D-Xylulose 5-phosphate (R01067, EC 2.2.1.1). Catalysed by transketolase: FQV43_05345.
  D-Glyceraldehyde 3-phosphate + Sedoheptulose 7-phosphate <=> D-Xylulose 5-phosphate + D-Ribose 5-phosphate. Sedoheptulose 7-phosphate + D-Glyceraldehyde 3-phosphate <=> D-Ribose 5-phosphate + D-Xylulose 5-phosphate (R01641, EC 2.2.1.1). Catalysed by transketolase: FQV43_05345.
  D-Ribose 5-phosphate <=> 5-Phospho-alpha-D-ribose 1-diphosphate. ATP + D-Ribose 5-phosphate <=> AMP + 5-Phospho-alpha-D-ribose 1-diphosphate (R01049, EC 2.7.6.1). Catalysed by ribose-phosphate pyrophosphokinase: FQV43_03140.
  D-Ribose 5-phosphate <=> D-Ribulose 5-phosphate (R01056, EC 5.3.1.6). Catalysed by ribose 5-phosphate isomerase B: FQV43_08150.
  D-Glyceraldehyde 3-phosphate + Sedoheptulose 7-phosphate <=> D-Erythrose 4-phosphate + D-Fructose 6-phosphate. Sedoheptulose 7-phosphate + D-Glyceraldehyde 3-phosphate <=> D-Erythrose 4-phosphate + D-Fructose 6-phosphate (R08575, EC 2.2.1.2). Catalysed by transaldolase: tal (FQV43_05350).
  D-Fructose 6-phosphate <=> D-Fructose 1,6-bisphosphate. D-Fructose 1,6-bisphosphate + H2O <=> D-Fructose 6-phosphate + Orthophosphate (R00762, EC 3.1.3.11). Catalysed by fructose-1,6-bisphosphatase II: glpX (FQV43_03315).
  D-Fructose 6-phosphate <=> D-Fructose 1,6-bisphosphate. Diphosphate + D-Fructose 6-phosphate <=> Orthophosphate + D-Fructose 1,6-bisphosphate (R00764, EC 2.7.1.90). Catalysed by ATP-dependent phosphofructokinase / diphosphate-dependent phosphofructokinase: FQV43_03950.
  2-Oxoadipate <=> Glutaryl-CoA. 2-Oxoadipate + CoA + NAD+ <=> Glutaryl-CoA + CO2 + NADH + H+ (R01933, EC 1.2.1.-). Catalysed by dihydrolipoyl dehydrogenase: lpdA.
  Glutaryl-CoA <=> Crotonoyl-CoA. Glutaryl-CoA + Electron-transferring flavoprotein <=> Crotonoyl-CoA + Reduced electron-transferring flavoprotein + CO2 (R02488, EC 1.3.8.6). Catalysed by glutaryl-CoA dehydrogenase: FQV43_01715, FQV43_02750.
  Indole <=> L-Tryptophan. L-Serine + Indole <=> L-Tryptophan + H2O (R00674, EC 4.2.1.20). Catalysed by tryptophan synthase alpha chain: trpA; tryptophan synthase beta chain: trpB.
  Propanoyl-CoA <=> (S)-Methylmalonyl-CoA. ATP + Propanoyl-CoA + HCO3- <=> ADP + Orthophosphate + (S)-Methylmalonyl-CoA (R01859, EC 6.4.1.3). Catalysed by acetyl-CoA/propionyl-CoA/long-chain acyl-CoA carboxylase, biotin carboxylase, biotin carboxyl carrier protein: FQV43_02110; propionyl-CoA/long-chain acyl-CoA carboxylase carboxyl transferase subunit: FQV43_02145, FQV43_02150; acyl-CoA carboxylase epsilon subunit: FQV43_02140.
  Prephenate <=> 3-(4-Hydroxyphenyl)pyruvate. Prephenate + NAD+ <=> 3-(4-Hydroxyphenyl)pyruvate + CO2 + NADH + H+ (R01728, EC 1.3.1.12). Catalysed by prephenate dehydrogenase: FQV43_01115.
  Isocitrate <=> Oxalosuccinate. Isocitrate + NADP+ <=> Oxalosuccinate + NADPH + H+ (R01899, EC 1.1.1.42). Catalysed by isocitrate dehydrogenase: FQV43_02035.
  Oxalosuccinate <=> 2-Oxoglutarate. Oxalosuccinate <=> 2-Oxoglutarate + CO2 (R00268, EC 1.1.1.42). Catalysed by isocitrate dehydrogenase: FQV43_02035.
  (S)-Malate <=> Oxaloacetate. (S)-Malate + Quinone <=> Oxaloacetate + Hydroquinone (R00361, EC 1.1.5.4). Catalysed by malate dehydrogenase (quinone): mqo (FQV43_06300).
  (S)-Malate <=> Fumarate. (S)-Malate <=> Fumarate + H2O (R01082, EC 4.2.1.2). Catalysed by fumarate hydratase, class II: FQV43_03310.
  D-Glucose 1-phosphate <=> alpha-D-Glucose 6-phosphate (R00959, EC 5.4.2.2). Catalysed by phosphoglucomutase: FQV43_07865.
  alpha-D-Glucose 6-phosphate <=> beta-D-Glucose 6-phosphate (R02739, EC 5.3.1.9). Catalysed by glucose-6-phosphate isomerase: FQV43_02860.
  beta-D-Glucose 6-phosphate <=> D-Glucono-1,5-lactone 6-phosphate. beta-D-Glucose 6-phosphate + NADP+ <=> D-Glucono-1,5-lactone 6-phosphate + NADPH + H+ (R02736, EC 1.1.1.363, 1.1.1.49). Catalysed by glucose-6-phosphate 1-dehydrogenase: FQV43_05355.
  D-Glucono-1,5-lactone 6-phosphate <=> 6-Phospho-D-gluconate. D-Glucono-1,5-lactone 6-phosphate + H2O <=> 6-Phospho-D-gluconate (R02035, EC 3.1.1.31). Catalysed by 6-phosphogluconolactonase: pgl (FQV43_05365).
  6-Phospho-D-gluconate <=> D-Ribulose 5-phosphate. 6-Phospho-D-gluconate + NADP+ <=> D-Ribulose 5-phosphate + CO2 + NADPH + H+ (R01528, EC 1.1.1.44). Catalysed by 6-phosphogluconate dehydrogenase: gndA (FQV43_04955).
  6-Phospho-D-gluconate <=> D-Ribulose 5-phosphate. 6-Phospho-D-gluconate + NAD+ <=> D-Ribulose 5-phosphate + CO2 + NADH + H+ (R10221, EC 1.1.1.343). Catalysed by 6-phosphogluconate dehydrogenase: gndA.
  beta-D-Glucose 6-phosphate <=> D-Glucono-1,5-lactone 6-phosphate. beta-D-Glucose 6-phosphate + NAD+ <=> D-Glucono-1,5-lactone 6-phosphate + NADH + H+ (R10907, EC 1.1.1.363). Catalysed by glucose-6-phosphate 1-dehydrogenase: FQV43_05355.
  alpha-D-Glucose 6-phosphate <=> beta-D-Fructose 6-phosphate (R02740, EC 5.3.1.9). Catalysed by glucose-6-phosphate isomerase: FQV43_02860.
  alpha-D-Glucose 6-phosphate <=> D-Fructose 6-phosphate (R13199, EC 5.3.1.9). Catalysed by glucose-6-phosphate isomerase: FQV43_02860.
  D-Glucose 1-phosphate <=> D-Glucose 6-phosphate (R08639, EC 5.4.2.2). Catalysed by phosphoglucomutase: FQV43_07865.
  D-Glucose 6-phosphate <=> D-Glucose. ATP + D-Glucose <=> ADP + D-Glucose 6-phosphate (R00299, EC 2.7.1.2). Catalysed by glucokinase: FQV43_07010.
  D-Gluconic acid <=> 6-Phospho-D-gluconate. ATP + D-Gluconic acid <=> ADP + 6-Phospho-D-gluconate (R01737, EC 2.7.1.12). Catalysed by gluconokinase: FQV43_06840.
  D-Glucose 6-phosphate <=> D-Fructose 6-phosphate (R00771, EC 5.3.1.9). Catalysed by glucose-6-phosphate isomerase: FQV43_02860.
  1D-myo-Inositol 3-phosphate <=> myo-Inositol. 1D-myo-Inositol 3-phosphate + H2O <=> myo-Inositol + Orthophosphate (R01187, EC 3.1.3.25). Catalysed by myo-inositol-1(or 4)-monophosphatase: FQV43_06695.
  Starch <=> D-Glucose 1-phosphate. Starch + Orthophosphate <=> Amylose + D-Glucose 1-phosphate (R02111, EC 2.4.1.1). Catalysed by glycogen phosphorylase: FQV43_06560; 4-alpha-glucanotransferase: malQ (FQV43_07500).
  L-Homoserine <=> O-Succinyl-L-homoserine. Succinyl-CoA + L-Homoserine <=> CoA + O-Succinyl-L-homoserine (R01777, EC 2.3.1.46). Catalysed by homoserine O-acetyltransferase/O-succinyltransferase: FQV43_02030.
  O-Succinyl-L-homoserine <=> Succinate + L-Cystathionine. O-Succinyl-L-homoserine + L-Cysteine <=> L-Cystathionine + Succinate (R03260, EC 2.5.1.48). Catalysed by cystathionine gamma-synthase: FQV43_08165.
  Succinate <=> Fumarate. Quinone + Succinate <=> Hydroquinone + Fumarate (R02164, EC 1.3.5.1). Catalysed by succinate dehydrogenase flavoprotein subunit: FQV43_09065; succinate dehydrogenase iron-sulfur subunit: FQV43_09060; succinate dehydrogenase cytochrome b subunit: FQV43_09070.
  Succinate <=> Succinyl-CoA. Succinyl-CoA + Acetate <=> Acetyl-CoA + Succinate (R10343, EC 2.8.3.18). Catalysed by succinyl-CoA:acetate CoA-transferase: FQV43_08270.
  L-Threonine <=> 2-Oxobutanoate. L-Threonine <=> 2-Oxobutanoate + Ammonia (R00996, EC 4.3.1.19). Catalysed by threonine dehydratase: ilvA.
  Fe-coproporphyrin III <=> Coproporphyrin III. Fe-coproporphyrin III + 2 H+ <=> Coproporphyrin III + Fe2+ (R11329, EC 4.99.1.9). Catalysed by protoporphyrin/coproporphyrin ferrochelatase: FQV43_05240.
  Aminofructose 6-phosphate <=> Iminoerythrose 4-phosphate. Aminofructose 6-phosphate + D-Ribose 5-phosphate <=> Iminoerythrose 4-phosphate + Sedoheptulose 7-phosphate (R06590, EC 2.2.1.1). Catalysed by transketolase: FQV43_05345.
  AMP <=> ADP. ATP + AMP <=> 2 ADP (R00127, EC 2.7.4.3). Catalysed by adenylate kinase: FQV43_01790.
  IMP <=> 1-(5'-Phosphoribosyl)-5-formamido-4-imidazolecarboxamide. IMP + H2O <=> 1-(5'-Phosphoribosyl)-5-formamido-4-imidazolecarboxamide (R01127, EC 3.5.4.10). Catalysed by phosphoribosylaminoimidazolecarboxamide formyltransferase / IMP cyclohydrolase: purH (FQV43_02890).
  IMP <=> Xanthosine 5'-phosphate. IMP + NAD+ + H2O <=> Xanthosine 5'-phosphate + NADH + H+ (R01130, EC 1.1.1.205). Catalysed by IMP dehydrogenase: guaB (FQV43_01975), FQV43_01980.
  Xanthosine 5'-phosphate <=> Xanthine. Xanthosine 5'-phosphate + Diphosphate <=> Xanthine + 5-Phospho-alpha-D-ribose 1-diphosphate (R02142, EC 2.4.2.8). Catalysed by hypoxanthine phosphoribosyltransferase: hpt (FQV43_01420).
  Xanthosine <=> Xanthine. Xanthosine + H2O <=> Xanthine + D-Ribose (R02143, EC 3.2.2.1). Catalysed by purine nucleosidase: FQV43_03620.
  Xanthosine <=> Xanthine. Xanthosine + Orthophosphate <=> Xanthine + alpha-D-Ribose 1-phosphate (R02297, EC 2.4.2.1). Catalysed by purine-nucleoside phosphorylase: deoD (FQV43_07585).
  L-Asparagine <=> L-Aspartate. L-Asparagine + H2O <=> L-Aspartate + Ammonia (R00485, EC 3.5.1.1). Catalysed by L-asparaginase: FQV43_06825.
  L-Asparagine <=> L-Aspartate. ATP + L-Aspartate + L-Glutamine + H2O <=> AMP + Diphosphate + L-Asparagine + L-Glutamate (R00578, EC 6.3.5.4). Catalysed by asparagine synthase (glutamine-hydrolysing): asnB (FQV43_07065).
  Ethanol <=> Acetaldehyde. Ethanol + NADP+ <=> Acetaldehyde + NADPH + H+ (R00746, EC 1.1.1.2). Catalysed by alcohol dehydrogenase (NADP+): FQV43_03935.
  5-Phosphoribosylamine <=> 5-Phospho-alpha-D-ribose 1-diphosphate. 5-Phosphoribosylamine + Diphosphate + L-Glutamate <=> L-Glutamine + 5-Phospho-alpha-D-ribose 1-diphosphate + H2O (R01072, EC 2.4.2.14). Catalysed by amidophosphoribosyltransferase: FQV43_01685.
  L-Leucine <=> 4-Methyl-2-oxopentanoate. L-Leucine + 2-Oxoglutarate <=> 4-Methyl-2-oxopentanoate + L-Glutamate (R01090, EC 2.6.1.42). Catalysed by branched-chain amino acid aminotransferase: FQV43_07095.
  alpha-D-Glucose <=> beta-D-Glucose (R01602, EC 5.1.3.3). Catalysed by aldose 1-epimerase: FQV43_03645.
  beta-D-Glucose <=> beta-D-Glucose 6-phosphate. ATP + beta-D-Glucose <=> ADP + beta-D-Glucose 6-phosphate (R01600, EC 2.7.1.2). Catalysed by glucokinase: FQV43_07010.
  beta-D-Glucose <=> beta-D-Glucose 6-phosphate. Polyphosphate + beta-D-Glucose <=> Polyphosphate + beta-D-Glucose 6-phosphate (R02187, EC 2.7.1.63). Catalysed by polyphosphate glucokinase: FQV43_05850.
  Apo-[acyl-carrier protein] <=> Acyl-carrier protein. CoA + Apo-[acyl-carrier protein] <=> Adenosine 3',5'-bisphosphate + Acyl-carrier protein (R01625, EC 2.7.8.7). Catalysed by holo-[acyl-carrier protein] synthase: FQV43_07975; enterobactin synthetase component D / holo-[acyl-carrier protein] synthase: FQV43_06205.
  alpha-D-Glucose <=> alpha-D-Glucose 6-phosphate. ATP + alpha-D-Glucose <=> ADP + alpha-D-Glucose 6-phosphate (R01786, EC 2.7.1.2). Catalysed by glucokinase: FQV43_07010.
  alpha-D-Glucose <=> alpha-D-Glucose 6-phosphate. Polyphosphate + alpha-D-Glucose <=> Polyphosphate + alpha-D-Glucose 6-phosphate (R02189, EC 2.7.1.63). Catalysed by polyphosphate glucokinase: FQV43_05850.
  N-Acetylornithine <=> N-Acetyl-L-glutamate 5-semialdehyde. N-Acetylornithine + 2-Oxoglutarate <=> N-Acetyl-L-glutamate 5-semialdehyde + L-Glutamate (R02283, EC 2.6.1.11). Catalysed by acetylornithine/N-succinyldiaminopimelate aminotransferase: FQV43_04695.
  (S)-3-Hydroxybutanoyl-CoA <=> Crotonoyl-CoA. (S)-3-Hydroxybutanoyl-CoA <=> Crotonoyl-CoA + H2O (R03026, EC 4.2.1.17). Catalysed by enoyl-CoA hydratase: FQV43_00225.
  5-Phosphoribosylamine <=> 5'-Phosphoribosylglycinamide. ATP + 5-Phosphoribosylamine + Glycine <=> ADP + Orthophosphate + 5'-Phosphoribosylglycinamide (R04144, EC 6.3.4.13). Catalysed by phosphoribosylamine---glycine ligase: purD (FQV43_01640).
  5'-Phosphoribosyl-N-formylglycinamide <=> 2-(Formamido)-N1-(5'-phosphoribosyl)acetamidine. ATP + 5'-Phosphoribosyl-N-formylglycinamide + L-Glutamine + H2O <=> ADP + Orthophosphate + 2-(Formamido)-N1-(5'-phosphoribosyl)acetamidine + L-Glutamate (R04463, EC 6.3.5.3). Catalysed by phosphoribosylformylglycinamidine synthase subunit PurS: purS (FQV43_01660); phosphoribosylformylglycinamidine synthase subunit PurQ / glutaminase: purQ; phosphoribosylformylglycinamidine synthase subunit PurL: purL (FQV43_01670).
  2-(Formamido)-N1-(5'-phosphoribosyl)acetamidine <=> Aminoimidazole ribotide. ATP + 2-(Formamido)-N1-(5'-phosphoribosyl)acetamidine <=> ADP + Orthophosphate + Aminoimidazole ribotide (R04208, EC 6.3.3.1). Catalysed by phosphoribosylformylglycinamidine cyclo-ligase: FQV43_01600, FQV43_01690.
  Aminoimidazole ribotide <=> 5-Carboxyamino-1-(5-phospho-D-ribosyl)imidazole. ATP + Aminoimidazole ribotide + HCO3- <=> ADP + Orthophosphate + 5-Carboxyamino-1-(5-phospho-D-ribosyl)imidazole (R07404, EC 6.3.4.18). Catalysed by 5-(carboxyamino)imidazole ribonucleotide synthase: FQV43_02165.
  5-Carboxyamino-1-(5-phospho-D-ribosyl)imidazole <=> 1-(5-Phospho-D-ribosyl)-5-amino-4-imidazolecarboxylate (R07405, EC 5.4.99.18). Catalysed by 5-(carboxyamino)imidazole ribonucleotide mutase: purE (FQV43_02170).
  1-(5-Phospho-D-ribosyl)-5-amino-4-imidazolecarboxylate <=> 1-(5'-Phosphoribosyl)-5-amino-4-(N-succinocarboxamide)-imidazole. ATP + 1-(5-Phospho-D-ribosyl)-5-amino-4-imidazolecarboxylate + L-Aspartate <=> ADP + Orthophosphate + 1-(5'-Phosphoribosyl)-5-amino-4-(N-succinocarboxamide)-imidazole (R04591, EC 6.3.2.6). Catalysed by phosphoribosylaminoimidazole-succinocarboxamide synthase: FQV43_01650.
  1-(5'-Phosphoribosyl)-5-amino-4-(N-succinocarboxamide)-imidazole <=> 1-(5'-Phosphoribosyl)-5-amino-4-imidazolecarboxamide. 1-(5'-Phosphoribosyl)-5-amino-4-(N-succinocarboxamide)-imidazole <=> Fumarate + 1-(5'-Phosphoribosyl)-5-amino-4-imidazolecarboxamide (R04559, EC 4.3.2.2). Catalysed by adenylosuccinate lyase: FQV43_01645.
  1-(5'-Phosphoribosyl)-5-amino-4-imidazolecarboxamide <=> 1-(5'-Phosphoribosyl)-5-formamido-4-imidazolecarboxamide. 10-Formyltetrahydrofolate + 1-(5'-Phosphoribosyl)-5-amino-4-imidazolecarboxamide <=> Tetrahydrofolate + 1-(5'-Phosphoribosyl)-5-formamido-4-imidazolecarboxamide (R04560, EC 2.1.2.3). Catalysed by phosphoribosylaminoimidazolecarboxamide formyltransferase / IMP cyclohydrolase: purH.
  5'-Phosphoribosylglycinamide <=> 5'-Phosphoribosyl-N-formylglycinamide. Formate + ATP + 5'-Phosphoribosylglycinamide <=> ADP + Orthophosphate + 5'-Phosphoribosyl-N-formylglycinamide (R06974, EC 6.3.1.21). Catalysed by phosphoribosylglycinamide formyltransferase 2: FQV43_00840.
  (2S,3S)-3-Hydroxy-2-methylbutanoyl-CoA <=> 2-Methylbut-2-enoyl-CoA. (2S,3S)-3-Hydroxy-2-methylbutanoyl-CoA <=> 2-Methylbut-2-enoyl-CoA + H2O (R04204, EC 4.2.1.17). Catalysed by enoyl-CoA hydratase: FQV43_00225.
  2-Octaprenyl-6-methoxy-1,4-benzoquinone <=> 2-Octaprenyl-3-methyl-6-methoxy-1,4-benzoquinone. 2-Octaprenyl-6-methoxy-1,4-benzoquinone + S-Adenosyl-L-methionine <=> 2-Octaprenyl-3-methyl-6-methoxy-1,4-benzoquinone + S-Adenosyl-L-homocysteine (R04990). Catalysed by demethylmenaquinone methyltransferase / 2-methoxy-6-polyprenyl-1,4-benzoquinol methylase: FQV43_08760.
  Very-long-chain acyl-CoA <=> Very-long-chain alpha-carboxyacyl-CoA. ATP + Very-long-chain acyl-CoA + HCO3- <=> ADP + Orthophosphate + Very-long-chain alpha-carboxyacyl-CoA (R13256, EC 6.4.1.-). Catalysed by acetyl-CoA/propionyl-CoA/long-chain acyl-CoA carboxylase, biotin carboxylase, biotin carboxyl carrier protein: FQV43_02110; long-chain acyl-CoA carboxylase carboxyl transferase subunit: FQV43_01245; propionyl-CoA/long-chain acyl-CoA carboxylase carboxyl transferase subunit: FQV43_02145, FQV43_02150; acyl-CoA carboxylase epsilon subunit: FQV43_02140.
  Meromycolic acid <=> Meromycoloyl-[acp Pks13]. ATP + Meromycolic acid + Acyl-carrier protein <=> AMP + Diphosphate + Meromycoloyl-[acp Pks13] (R13274, EC 6.2.1.-). Catalysed by fatty acyl-AMP ligase FadD32: FQV43_01235.
  Trehalose mycolic-beta-ketoester <=> Trehalose monomycolate. Trehalose monomycolate + NADP+ <=> Trehalose mycolic-beta-ketoester + NADPH + H+ (R13276). Catalysed by mycolic acid reductase: FQV43_07900.
  Links Sinigrin and Sinigrin-6-phosphate. Sinigrin + Protein N(pi)-phospho-L-histidine <=> Sinigrin-6-phosphate + Protein histidine (R13791, EC 2.7.1.-). Catalysed by beta-glucoside PTS system EIICBA component: FQV43_02585, FQV43_04610.
  UDP-glucose <=> D-Glucose 1-phosphate. UTP + D-Glucose 1-phosphate <=> Diphosphate + UDP-glucose (R00289, EC 2.7.7.9). Catalysed by UTP--glucose-1-phosphate uridylyltransferase: FQV43_02990.
  D-Fructose <=> D-Fructose 6-phosphate. ATP + D-Fructose <=> ADP + D-Fructose 6-phosphate (R00760, EC 2.7.1.4). Catalysed by fructokinase: FQV43_01475.
  Sucrose <=> D-Fructose. Sucrose + H2O <=> D-Fructose + D-Glucose (R00801, EC 3.2.1.26). Catalysed by beta-fructofuranosidase: FQV43_01695.
  UDP-glucose <=> alpha,alpha'-Trehalose 6-phosphate. UDP-glucose + alpha-D-Glucose 6-phosphate <=> UDP + alpha,alpha'-Trehalose 6-phosphate (R02737, EC 2.4.1.15). Catalysed by trehalose 6-phosphate synthase: FQV43_01575.
  Enzyme N6-(dihydrolipoyl)lysine + NAD+ <=> Enzyme N6-(lipoyl)lysine + NADH + H+ (R07618, EC 1.8.1.4). Catalysed by dihydrolipoyl dehydrogenase: lpdA.
  Sinigrin-6-phosphate + H2O <=> Allyl isothiocyanate + Sulfate + D-Glucose 6-phosphate (R13792, EC 3.2.1.86). Catalysed by 6-phospho-beta-glucosidase: FQV43_02590.

[Other genes on the map]
  FQV43_01240: alpha/beta fold hydrolase [K12437]

[Modules complete in this genome]
  Cysteine biosynthesis, serine => cysteine (M00021)
  Tryptophan biosynthesis, chorismate => tryptophan (M00023)
  Histidine biosynthesis, PRPP => histidine (M00026)
  Threonine biosynthesis, aspartate => homoserine => threonine (M00018)
  Leucine biosynthesis, 2-oxoisovalerate => 2-oxoisocaproate (M00432)
  dTDP-L-Rha biosynthesis, Glc-1P => dTDP-L-Rha (M00793)
